De Novo Triacylglycerol Biosynthesis TG(15:0/22:1(13Z)/22:2(13Z,16Z)) (SMP0089099, PW090118)

Organism: Rattus norvegicus
Category: Metabolic

Reactions and transport:
1. NADH + Dihydroxyacetone phosphate + Hydrogen Ion => NAD + Glycerol 3-phosphate; catalysed by Glycerol-3-phosphate dehydrogenase [NAD(+)], cytoplasmic (Gpd1l)
2. Pentadecanoyl-CoA + Glycerol 3-phosphate => Coenzyme A + LPA(15:0/0:0); catalysed by Glycerol-3-phosphate acyltransferase 2, mitochondrial (Gpat2)
3. Transport: LPA(15:0/0:0) [Mitochondrial Outer Membrane] => LPA(15:0/0:0) [Endoplasmic Reticulum Membrane]
4. LPA(15:0/0:0) + Erucoyl-CoA => Coenzyme A + PA(15:0/22:1(13Z)); catalysed by 1-acylglycerol-3-phosphate O-acyltransferase 1
5. PA(15:0/22:1(13Z)) + Water => DG(15:0/22:1(13Z)/0:0) + Phosphate; catalysed by Lipin 2
6. Docosadienoyl-CoA + DG(15:0/22:1(13Z)/0:0) => Coenzyme A + TG(15:0/22:1(13Z)/22:2(13Z,16Z)); catalysed by Diacylglycerol O-acyltransferase (Dgat1)

Linked pathways:
Glycolysis via Dihydroxyacetone phosphate

Proteins:
Glycerol-3-phosphate dehydrogenase [NAD(+)] (Gpd1l, D3ZAP9); Glycerol-3-phosphate acyltransferase 2, mitochondrial (Gpat2, D3ZI76); 1-acylglycerol-3-phosphate O-acyltransferase 1; Lipin 2; Diacylglycerol O-acyltransferase 1 (Dgat1, Q9ERM3)

Metabolites:
Coenzyme A; DG(15:0/22:1(13Z)/0:0); Dihydroxyacetone phosphate; Docosadienoyl-CoA; Erucoyl-CoA; Glycerol 3-phosphate; Hydrogen Ion; LPA(15:0/0:0); NAD; NADH; PA(15:0/22:1(13Z)); Pentadecanoyl-CoA; Phosphate; TG(15:0/22:1(13Z)/22:2(13Z,16Z)); Water

Summary:
A triglyceride (TG, triacylglycerol, TAG, or triacylglyceride) is an ester derived from glycerol and three fatty acids. Triglycerides are the main constituents of body fat in humans and other animals, as well as vegetable fat. They are also present in the blood to enable the bidirectional transference of adipose fat and blood glucose from the liver, and are a major component of human skin oils (Wikipedia). De novo biosynthesis of triglycerides is also known as the phosphatidic acid pathway, and it is mainly associated with the liver and adipose tissue. All membrane-localized enzymes are coloured dark green in the image. First, dihydroxyacetone phosphate (or glycerone phosphate) from glycolysis is used by the cytosolic enzyme glycerol-3-phosphate dehydrogenase [NAD(+)] to synthesize sn-glycerol 3-phosphate. Second, the mitochondrial outer membrane enzyme glycerol-3-phosphate acyltransferase esterifies an acyl-group to the sn-1 position of sn-glycerol 3-phosphate to form 1-acyl-sn-glycerol 3-phosphate (lysophosphatidic acid or LPA). The next three steps are localized to the endoplasmic reticulum membrane. The enzyme 1-acyl-sn-glycerol-3-phosphate acyltransferase converts LPA into phosphatidic acid (1,2-diacyl-sn-glycerol 3-phosphate) by esterifying an acyl-group to the sn-2 position of the glycerol backbone. Next, magnesium-dependent phosphatidate phosphatase catalyzes the conversion of phosphatidic acid into diacylglycerol. Last, the enzyme diacylglycerol O-acyltransferase synthesizes triacylglycerol from diacylglycerol and a fatty acyl-CoA.